One subsystem of 1263032.0 (lanl/friendlyNets), a genome-scale metabolic model of Firmicutes bacterium CAG:822: 4 reactions and 1 gene.
The model file names no subsystems; reactions are grouped by the subsystem or pathway that their identifiers have in BiGG, VMH, KEGG or MetaCyc, so a group may be only a fragment of its pathway.

reaction | equation | compartment | EC | gene rule | PMID
N-Ribosylnicotinamide:orthophosphate ribosyltransferase | N-Ribosylnicotinamide + Phosphate <=> Nicotinamide + H+ + Ribose 1-phosphate | cytosol | 2.4.2.1 | CCY47171.1 | -
Nicotinate D-ribonucleoside:orthophosphate ribosyltransferase | Nicotinate D-ribonucleoside + Phosphate <=> Niacin + H+ + Ribose 1-phosphate | cytosol | 2.4.2.1 | CCY47171.1 | -
Nicotinate D-ribonucleotide:diphosphate phosphoribosyltransferase | PRPP + Niacin => Nicotinate ribonucleotide + PPi | cytosol | 2.4.2.11 | - | -
ATP:nicotinamide-nucleotide adenylyltransferase | ATP + Nicotinamide ribonucleotide => NAD + PPi | cytosol | 2.7.7.1, 2.7.7.18 | - | -

Subsystem: Nicotinate and nicotinamide metabolism